2702.497 (emmamglass/bacterialvaginosis_interactions): Lysine biosynthesis
Organism: Gardnerella vaginalis
4 reactions and 8 genes.
The model file names no subsystems; reactions are grouped by the subsystem or pathway that their identifiers have in BiGG, VMH, KEGG or MetaCyc, so a group may be only a fragment of its pathway.
The model names genes by KEGG entries, such as stri:C7M71_006120. These are probably homologs, not this organism's own genes.

reaction | equation | compartment | EC | gene rule | PMID
rxn02011_c: Udp-N-Acetylmuramoyl-L-Alanyl-D-Glutamate:(L)-Meso-2,6-Diaminoheptanedioate Gamma-Ligase (Adp-Forming) | ATP + meso-2,6-Diaminopimelate + UDP-N-acetylmuramoyl-L-alanyl-D-glutamate → UDP-N-acetylmuramoyl-L-alanyl-D-gamma-glutamyl-meso-2-6-diaminopimelate + ADP + Phosphate + H+ | cytosol | 6.3.2.13 | stri:C7M71_006120 or mthm:FZP57_05255 or blo:BL1356 or smur:BWP33_05770 | -
rxn13914_c: UDP-N-acetylmuramoyl-L-alanyl-D-glutamyl-meso-2,6-diaminopimeloyl-D-alanyl-D-alanine synthetase | Ala-Ala + ATP + UDP-N-acetylmuramoyl-L-alanyl-D-gamma-glutamyl-meso-2-6-diaminopimelate ⇌ UDP-N-acetylmuramoyl-L-alanyl-D-glutamyl-6-carboxy-L-lysyl-D-alanyl- D-alanine + ADP + Phosphate + H+ | cytosol | 6.3.2.10, 6.3.2.15 | gva:HMPREF0424_1105 or slac:SKTS_14590 | -
rxn03086_c: Acetyl-L,L-diaminopimelate aminotransferase | N-acetyl-LL-2,6-diaminopimelate + 2-Oxoglutarate ⇌ L-2-Acetamido-6-oxopimelate + L-Glutamate | cytosol | 2.6.1.- | ppy:PPE_03297 | -
rxn01973_c: N-Succinyl-LL-2,6-diaminoheptanedioate amidohydrolase | N-Succinyl-L-2,6-diaminopimelate + H2O ⇌ LL-2,6-Diaminopimelate + Succinate | cytosol | 3.5.1.18 | sgo:SGO_0459 | -

Genes: stri:C7M71_006120, mthm:FZP57_05255, blo:BL1356, smur:BWP33_05770, gva:HMPREF0424_1105, slac:SKTS_14590, ppy:PPE_03297, sgo:SGO_0459